SRR9220487.asm1 (Gibbons-Lab/2021_microbiome_course_data): Purine metabolism (De novo)
Organism: an organism or community that the file does not name
3 reactions and 4 genes.
The model file names no subsystems; reactions are grouped by the subsystem or pathway that their identifiers have in BiGG, VMH, KEGG or MetaCyc, so a group may be only a fragment of its pathway.

- ATP + Glycine + 5-Phospho-beta-D-ribosylamine ⇌ ADP + N1-(5-Phospho-D-ribosyl)glycinamide + H+ + Phosphate in the cytosol. Phosphoribosylamine---glycine ligase (EC 6.3.4.13), encoded by k141_69_2.
- ATP + 2-(Formamido)-N1-(5-phospho-D-ribosyl)acetamidine → ADP + 5-amino-1-(5-phospho-D-ribosyl)imidazole + Phosphate + H+ in the cytosol. Phosphoribosylformylglycinamidine cyclo-ligase (EC 6.3.3.1), encoded by k141_122_88.
- 5-amino-1-(5-phospho-D-ribosyl)imidazole + ATP + CO2 + H2O → 5-amino-1-(5-phospho-D-ribosyl)imidazole-4-carboxylate + ADP + 2 H+ + Phosphate in the cytosol. Phosphoribosylaminoimidazole carboxylase  ATP dependent, encoded by k141_89_47 and k141_89_48.

Genes: k141_89_47, k141_89_48, k141_69_2, k141_122_88